Lipopolysaccharide biosynthesis in Capnocytophaga sp CM59
Subsystem of AGORA2 Capnocytophaga sp CM59, a genome-scale metabolic model of Capnocytophaga sp CM59, version 2.01. It holds 30 reactions and 11 genes.

reaction | equation | compartment | EC | gene rule | PMID
KDOPSr: 3-deoxy-D-manno-octulosonic-acid 8-phosphate synthease, reversible | D-Arabinose 5-phosphate + Water + Phosphoenolpyruvate <=> 3-Deoxy-D-manno-octulosonate 8-phosphate + hydrogenphosphate | cytosol | 2.5.1.55 | HMPREF1154_RS07135 | -
KDOPP: 3-deoxy-manno-octulosonate-8-phosphatase | Water + 3-Deoxy-D-manno-octulosonate 8-phosphate => 3-Deoxy-D-manno-2-octulosonate + hydrogenphosphate | cytosol | 3.1.3.45 | HMPREF1154_RS01770 | -
KDOCT2: 3-deoxy-manno-octulosonate cytidylyltransferase | CTP + 3-Deoxy-D-manno-2-octulosonate => CMP-3-deoxy-D-manno-octulosonate + Diphosphate | cytosol | 2.7.7.38 | HMPREF1154_RS01285 | -
CDOSKT: 3-deoxy-D-manno-octulosonic acid transferase | CMP-3-deoxy-D-manno-octulosonate + KDO-lipid IV(A) <=> CMP + proton + KDO(2)-lipid IV(A) | cytosol | 2.4.99.13 | HMPREF1154_RS05775 | -
EDTXS1: Endotoxin Synthesis (lauroyl transferase) | Dodecanoyl-ACP (n-C12:0ACP) + KDO(2)-lipid IV(A) => acyl carrier protein + KDO(2)-lipid IV(A) with laurate | cytosol | 2.3.1.- | HMPREF1154_RS07370 | -
EDTXS2: Endotoxin Synthesis (myristoyl transferase) | KDO(2)-lipid IV(A) with laurate + Myristoyl-ACP (n-C14:0ACP) => acyl carrier protein + KDO(2)-lipid (A) | cytosol | 2.3.1.- | - | -
HEPT1: heptosyltransferase I (LPS core synthesis) | ADP-L-glycero-D-manno-heptose + KDO(2)-lipid (A) => ADP + proton + heptosyl-kdo2-lipidA | cytosol | 2.4.1.- | - | -
HEPT2: heptosyltransferase II (LPS core synthesis) | ADP-L-glycero-D-manno-heptose + heptosyl-kdo2-lipidA => ADP + proton + heptosyl-heptosyl-kdo2-lipidA | cytosol | 2.4.1.- | - | -
HEPK1: LPS heptose kinase I (LPS core synthesis) | ATP + heptosyl-heptosyl-kdo2-lipidA => ADP + proton + phospho-heptosyl-heptosyl-kdo2-lipidA | cytosol | 2.7.1.166 | - | -
HEPT3: heptosyltransferase III (LPS core synthesis) | ADP-L-glycero-D-manno-heptose + phospho-heptosyl-heptosyl-kdo2-lipidA => ADP + proton + heptosyl-phospho-heptosyl-heptosyl-kdo2-lipidA | cytosol | 2.4.1.- | - | -
HEPK2: LPS heptose kinase II (LPS core synthesis) | ATP + heptosyl-phospho-heptosyl-heptosyl-kdo2-lipidA => ADP + proton + phospho-heptosyl-phospho-heptosyl-heptosyl-kdo2-lipidA | cytosol | 2.7.1.167 | - | -
MOAT3C: 3-deoxy-D-manno-octulosonic acid transferase III (LPS core biosynthesis) | CMP-3-deoxy-D-manno-octulosonate + phospho-heptosyl-phospho-heptosyl-heptosyl-kdo2-lipidA => CMP + proton + kdo-phospho-heptosyl-phospho-heptosyl-heptosyl-kdo2-lipidA | cytosol | 2.4.99.12 | - | -
RHAT1: rhamnosyltransferase I (LPS core biosynthesis) | dTDP-L-rhamnose + kdo-phospho-heptosyl-phospho-heptosyl-heptosyl-kdo2-lipidA => dTDP + proton + inner core oligosaccharide lipid A (E coli) | cytosol | 2.4.1.- | - | -
GLCTR1: glucosyltransferase I (LPS core synthesis) | inner core oligosaccharide lipid A (E coli) + UDPglucose => glucosyl-inner core oligosaccharide lipid A + proton + UDP | cytosol | 2.4.1.- | - | -
GALT1: galactosyltransferase I (LPS core synthesis) | glucosyl-inner core oligosaccharide lipid A + UDPglucose => galactosyl-glucosyl-inner core oligosaccharide lipid A + proton + UDP | cytosol | 2.4.1.- | - | -
GLCTR2: glucosyltransferase II (LPS core synthesis) | galactosyl-glucosyl-inner core oligosaccharide lipid A + UDPglucose => glucosyl-galactosyl-glucosyl-inner core oligosaccharide lipid A + proton + UDP | cytosol | 2.4.1.- | - | -
GLCTR3: glucosyltransferase III (LPS core synthesis) | glucosyl-galactosyl-glucosyl-inner core oligosaccharide lipid A + UDPglucose => glucosyl-glucosyl-galactosyl-glucosyl-inner core oligosaccharide lipid A + proton + UDP | cytosol | 2.4.1.- | - | -
HEPT4: heptosyltransferase IV (LPS core synthesis) | ADP-L-glycero-D-manno-heptose + glucosyl-glucosyl-galactosyl-glucosyl-inner core oligosaccharide lipid A => ADP + core oligosaccharide lipid A + proton | cytosol | 2.4.1.56 | - | -
MOAT: 3-deoxy-D-manno-octulosonic acid transferase | CMP-3-deoxy-D-manno-octulosonate + 2,3,23-Tetrakis(beta-hydroxymyristoyl)-D-glucosaminyl-1,6-beta-D-glucosamine 1,4-bisphosphate => CMP + proton + KDO-lipid IV(A) | cytosol | 2.4.99.12 | HMPREF1154_RS05775 | -
S7PIr: sedoheptulose 7-phosphate isomerase (reversible) | Sedoheptulose 7-phosphate <=> D-Glycero-D-manno-heptose 7-phosphate | cytosol | 5.3.1.- | - | -
GMHEPK: D-glycero-D-manno-heptose 7-phosphate kinase | ATP + D-Glycero-D-manno-heptose 7-phosphate => ADP + D-Glycero-D-manno-heptose 1,7-bisphosphate + proton | cytosol | 2.7.1.167, 2.7.7.70 | - | -
GMHEPPA: D-glycero-D-manno-heptose 1,7-bisphosphate phosphatase | D-Glycero-D-manno-heptose 1,7-bisphosphate + Water => D-Glycero-D-manno-heptose 1-phosphate + hydrogenphosphate | cytosol | 3.1.3.82, 3.1.3.83 | - | -
GMHEPAT: D-glycero-D-manno-hepose 1-phosphate adenyltransferase | ATP + D-Glycero-D-manno-heptose 1-phosphate + proton => ADP-D-glycero-D-manno-heptose + Diphosphate | cytosol | 2.7.1.167, 2.7.7.70 | - | -
AGMHE: ADP-D-glycero-D-manno-heptose epimerase | ADP-D-glycero-D-manno-heptose => ADP-L-glycero-D-manno-heptose | cytosol | 5.1.3.20 | - | -
TDPDRRr: dTDP-4-dehydrorhamnose reductase, reversible | dTDP-4-dehydro-6-deoxy-L-mannose(2-) + proton + Nicotinamide adenine dinucleotide phosphate - reduced <=> dTDP-L-rhamnose + Nicotinamide adenine dinucleotide phosphate | cytosol | 1.1.1.133 | HMPREF1154_RS06145 | -
UHGADA: UDP-3-O-acetylglucosamine deacetylase | Water + UDP-3-O-(3-hydroxytetradecanoyl)-N-acetylglucosamine => Acetate + UDP-3-O-(3-hydroxytetradecanoyl)-D-glucosamine | cytosol | 3.5.1.108 | - | -
U23GAAT: UDP-3-O-(3-hydroxymyristoyl)glucosamine acyltransferase | (R)-3-Hydroxytetradecanoyl-[acyl-carrier protein] + UDP-3-O-(3-hydroxytetradecanoyl)-D-glucosamine => acyl carrier protein + proton + UDP-2,3-bis(3-hydroxytetradecanoyl)glucosamine | cytosol | 2.3.1.191 | HMPREF1154_RS11070 or HMPREF1154_RS07865 | -
LPADSS: Lipid A disaccaride synthase | 2,3-Bis(3-hydroxytetradecanoyl)-beta-D-glucosaminyl 1-phosphate + UDP-2,3-bis(3-hydroxytetradecanoyl)glucosamine => proton + Lipid A Disaccharide + UDP | cytosol | 2.4.1.182 | HMPREF1154_RS10805 | -
TDSK: Tetraacyldisaccharide 4kinase | ATP + Lipid A Disaccharide => ADP + proton + 2,3,23-Tetrakis(beta-hydroxymyristoyl)-D-glucosaminyl-1,6-beta-D-glucosamine 1,4-bisphosphate | cytosol | 2.7.1.130 | HMPREF1154_RS12350 | -
USHD: UDP-sugar hydrolase | Water + UDP-2,3-bis(3-hydroxytetradecanoyl)glucosamine => 2 proton + 2,3-Bis(3-hydroxytetradecanoyl)-beta-D-glucosaminyl 1-phosphate + UMP | cytosol | 3.6.1.45 | HMPREF1154_RS00330 | -

Genes: HMPREF1154_RS05775, HMPREF1154_RS07370, HMPREF1154_RS01285, HMPREF1154_RS01770, HMPREF1154_RS07135, HMPREF1154_RS10805, HMPREF1154_RS06145, HMPREF1154_RS12350, HMPREF1154_RS11070, HMPREF1154_RS07865, HMPREF1154_RS00330